AGORA2 Klebsiella pneumoniae UHKPC32: Methane metabolism
Organism: Klebsiella pneumoniae UHKPC32
7 reactions and 11 genes.
Reactions are grouped by the subsystem they have in other AGORA2 strains.

1. 6-phospho-3-hexuloisomerase (6P3HXI), EC 5.3.1.27
   D-arabino-6-Phospho-hex-3-ulose <-> D-Fructose 6-phosphate  (cytoplasm)
   Genes: HK48_RS07895 or WP_002891476.1 or WP_002922139.1 or WP_002914200.1 or HK48_RS15045 or WP_002923185.1

2. aldehyde dehydrogenase (formaldehyde, NAD) (ALDD1), EC 1.2.1.46
   formaldehyde + H2O + NAD+ -> Formate + 2 H+ + NADH  (cytoplasm)

3. Formylmethanofurate Hydrolase (FMFURHL)
   Formylmethanofuran + H2O <-> Formate + Methanofuran  (cytoplasm)
   Genes: WP_004152693.1

4. alpha,beta-Dihydroxyethyl-TPP:formaldehyde glycolaldehydetransferase (FALDGAT)
   alpha,beta-Dihydroxyethyl-ThDP + formaldehyde <-> glycerone + H+ + Thiamine diphosphate  (cytoplasm)
   Genes: WP_002891360.1

5. D-Xylulose-5-phosphate:formaldehyde glycolaldehydetransferase (X5PGAT)
   formaldehyde + D-xylulose 5-phosphate(2-) <-> glycerone + Glyceraldehyde 3-phosphate  (cytoplasm)
   Genes: WP_002891360.1

6. formaldehyde dehydrogenase (FALDH2), EC 1.1.1, 1.1.1.284
   hydroxymethylglutathione + NAD+ <-> S-formylglutathionate(1-) + H+ + NADH  (cytoplasm)
   Genes: HK48_RS16660 or HK48_RS17795

7. S-(hydroxymethyl)glutathione:NADP+ oxidoreductase (SHMGTyOX), EC 1.1.1.284
   S-(hydroxymethyl)glutathione(1-) + NADP+ <-> S-formylglutathionate(1-) + H+ + NADPH  (cytoplasm)
   Genes: WP_004140529.1 or HK48_RS16660 or HK48_RS17795